Methane metabolism in an organism or community that the file does not name
Subsystem of 1496.1556.PATRIC.KEGGprot.bhi (csbl/cdifficile_diet_interactions), a genome-scale metabolic model of an organism or community that the file does not name. It holds 15 reactions and 28 genes.
The model file names no subsystems; reactions are grouped by the subsystem or pathway that their identifiers have in BiGG, VMH, KEGG or MetaCyc, so a group may be only a fragment of its pathway.
Identifiers like tfr:BR63_06570 are KEGG genes, often of other species, which seem to stand in for this genome's matching genes.

1. carbon-monoxide,water:ferredoxin oxidoreductase (rxn33380_c), EC 1.2.7.4
   CO2 + 3 H+ + Reducedferredoxin <-> H2O + CO + Oxidizedferredoxin  (cytosol)
   Genes: tfr:BR63_06570 or dhy:DESAM_22496 or cdf:CD630_01750 or cdc:CD196_0661 or cdf:CD630_01740

2. Carbon Monoxide Dehydrogenase/Acetyl-Coa Synthase (Codh/Acs) (rxn15962_c), EC 1.2.7.4, 1.2.99.2, 2.1.1.-
   5-Methyl-H4MPT + CoA + CO -> H4MPT + Acetyl-CoA + H+  (cytosol)
   Genes: cdf:CD630_07250 or cdf:CD630_07260

3. 5,10-methylenetetrahydromethanopterin:glycine hydroxymethyltransferase (rxn15964_c), EC 2.1.2.-, 2.1.2.1
   L-Serine + H4MPT <-> 5,10-Methylenetetrahydromethanopterin + H2O + Glycine  (cytosol)
   Genes: cdf:CD630_27260 or cdf:CD630_28340

4. Coenzyme B:coenzyme M:methanophenazine oxidoreductase (rxn03126_c), EC 1.8.98.1
   CoM-S-S-CoB + Dihydromethanophenazine <-> HTP + Methanophenazine + CoM  (cytosol)
   Genes: mhaz:BHR79_08975

5. dimethylamine:5-hydroxybenzimidazolylcobamide Co-methyltransferase (rxn16845_c), EC 2.1.1.249
   (CH3)2NH + CoM <-> Methyl CoM + Methanamine  (cytosol)
   Genes: psor:RSJ16_09065

6. Methylamine:L-glutamate N-methyltransferase (rxn01160_c), EC 2.1.1.21
   Methanamine + L-Glutamate <-> N-Methyl-L-glutamate + NH3  (cytosol)
   Genes: pdc:CDIF630_00947

7. rxn07849 (rxn07849_c), EC 1.2.99.5
   Formylmethanofuran + H2O <-> Methanofuran + Formate  (cytosol)
   Genes: dth:DICTH_1969 or pdc:CDIF630_00293 or dfl:DFE_1350

8. Formate dehydrogenase (NADP+) (rxn33750_c), EC 1.17.1.10, 1.2.1.43
   NADP + Formate -> NADPH + CO2  (cytosol)
   Genes: psel:GM415_12865

9. (2S)-Lactyl-2-Diphospho-5'-Guanosine:7,8-Didemethyl-8-Hydroxy-5-Deazariboflavin Lactylphosphotransferase (rxn16235_c), EC 2.7.8.28
   7,8-didemethyl-8-hydroxy-5-deazariboflavin + lactyl-(2)-diphospho-(5')-guanosine -> 10-[(2S,3S,4R)-5-{[(1S)-1-carboxylatoethyl phosphonato]oxy}-2,3,4-trihydroxypentyl]-8-hydroxy- 2,4-dioxo-2H,3H,4H,10H-pyrimido[4,5-b]quinolin-3-ide + H+ + GMP  (cytosol)
   Genes: mfv:Mfer_0319

10. L-glutamate:coenzyme F420-0 ligase (GDP-forming) (rxn16236_c), EC 6.3.2.31
   10-[(2S,3S,4R)-5-{[(1S)-1-carboxylatoethyl phosphonato]oxy}-2,3,4-trihydroxypentyl]-8-hydroxy- 2,4-dioxo-2H,3H,4H,10H-pyrimido[4,5-b]quinolin-3-ide + L-Glutamate + GTP -> Coenzyme F420-1 + Phosphate + GDP + H+  (cytosol)
   Genes: kbs:EPA93_18905 or mst:Msp_1402 or rxy:Rxyl_0973

11. L-glutamate:coenzyme F420-1 ligase (GDP-forming) (rxn16237_c), EC 6.3.2.34
   Coenzyme F420-1 + L-Glutamate + GTP -> Coenzyme F420 + Phosphate + GDP + H+  (cytosol)
   Genes: kbs:EPA93_18905 or mst:Msp_1402 or rxy:Rxyl_0973

12. D-Arabino-Hex-3-Ulose-6-Phosphate Isomerase (rxn03644_c), EC 5.3.1.27
   D-arabino-6-Phospho-hex-3-ulose <-> D-fructose-6-phosphate  (cytosol)
   Genes: mfv:Mfer_1158 or ast:Asulf_00165

13. Fructose-1,6-Bisphosphatase, Putative / D-Fructose-1,6-Bisphosphate 1-Phosphohydrolase, Putative / Fbpase, Putative (rxn31218_c), EC 3.1.3.11
   D-fructose-1,6-bisphosphate + H2O <-> D-fructose-6-phosphate + Phosphate  (cytosol)
   Genes: cdf:CD630_11910

14. Phosphofructokinase (rxn34257_c), EC 2.7.1.11
   ATP + D-fructose-6-phosphate <-> ADP + H+ + D-fructose-1,6-bisphosphate  (cytosol)
   Genes: cdf:CD630_33950 or pdc:CDIF630_03359 or cdf:CD630_31100

15. Fructose-Bisphosphate Aldolase, Putative (rxn31335_c), EC 4.1.2.13
   Glycerone-phosphate + Glyceraldehyde3-phosphate <-> D-fructose-1,6-bisphosphate  (cytosol)
   Genes: cdf:CD630_31350 or cdc:CD196_0388

Genes: cdf:CD630_11910, pdc:CDIF630_00947, kbs:EPA93_18905, mst:Msp_1402, rxy:Rxyl_0973, tfr:BR63_06570, dhy:DESAM_22496, cdf:CD630_01750, cdc:CD196_0661, cdf:CD630_01740, cdf:CD630_33950, pdc:CDIF630_03359, cdf:CD630_31100, mhaz:BHR79_08975, dth:DICTH_1969, pdc:CDIF630_00293, dfl:DFE_1350, mfv:Mfer_0319, mfv:Mfer_1158, ast:Asulf_00165, psel:GM415_12865, psor:RSJ16_09065, cdf:CD630_07250, cdf:CD630_07260, cdf:CD630_27260, cdf:CD630_28340, cdf:CD630_31350, cdc:CD196_0388